Squalene and cholesterol synthesis in Staphylococcus aureus M1007
Subsystem of AGORA2 Staphylococcus aureus M1007, a genome-scale metabolic model of Staphylococcus aureus M1007, version 2.01. It holds 5 reactions and 5 genes.

- CoA + H+ + Hydroxymethylglutaryl-CoA ⇌ Acetoacetyl-CoA + Acetyl-CoA + H2O in the cytosol. Hydroxymethylglutaryl CoA synthase (EC 2.3.3.10), encoded by U51_RS05410.
- ATP + (R)-mevalonate → (R)-5-phosphonatomevalonate(3-) + ADP + H+ in the cytosol. Mevalonate Kinase (ATP) Cytosol, encoded by U51_RS09435.
- (R)-5-phosphonatomevalonate(3-) + ATP → (R)-5-Diphosphomevalonate + ADP in the cytosol. Phosphomevalonate Kinase, Cytosol, encoded by U51_RS09445.
- (R)-5-Diphosphomevalonate + ATP → ADP + CO2 + Isopentenyl diphosphate + phosphate in the cytosol. Diphosphomevalonate Decarboxylase, Cytosol, encoded by U51_RS09440.
- Isopentenyl diphosphate ⇌ Dimethylallyl diphosphate in the cytosol. Isopentenyl-Diphosphate D-Isomerase (EC 5.3.3.2), encoded by U51_RS04275.

Genes: U51_RS09440, U51_RS05410, U51_RS04275, U51_RS09435, U51_RS09445